SRR9205875.asm1 (Gibbons-Lab/2021_microbiome_course_data): Valine, leucine, and isoleucine metabolism
Organism: an organism or community that the file does not name
21 reactions and 29 genes.
The model file names no subsystems; reactions are grouped by the subsystem or pathway that their identifiers have in BiGG, VMH, KEGG or MetaCyc, so a group may be only a fragment of its pathway.

- L-Alanine + (S)-Methylmalonate semialdehyde ⇌ L-3-Amino-isobutanoate + Pyruvate in the cytosol. L 3 aminoisobutyrate transaminase, encoded by k141_404_150.
- 2-Oxobutanoate + H+ + Pyruvate → (S)-2-Aceto-2-hydroxybutanoate + CO2 in the cytosol. 2-aceto-2-hydroxybutanoate synthase (EC 2.2.1.6), encoded by k141_1549_27 or k141_35_24 or k141_83_1 or k141_83_2 or (k141_1549_27 and k141_35_24) or (k141_1549_27 and k141_83_1) or (k141_404_103 and k141_83_1) or (k141_83_1 and k141_83_2). Rhea 27654, 27655; KEGG R08648; MetaNetX MNXR95260.
- (S)-2-Aceto-2-hydroxybutanoate + H+ + NADPH ⇌ (R)-2,3-Dihydroxy-3-methylpentanoate + NADP+ in the cytosol. Ketol-acid reductoisomerase (2-Acetolactate) (EC 1.1.1.86), encoded by k141_1256_1. Rhea 13493, 13494; MetaNetX MNXR100902.
- (R)-2,3-Dihydroxy-3-methylpentanoate → (S)-3-Methyl-2-oxopentanoate + H2O in the cytosol. Dihydroxy-acid dehydratase (2,3-dihydroxy-3-methylpentanoate) (EC 4.2.1.9), encoded by k141_1549_28. Rhea 27694, 27695; KEGG R05070; MetaNetX MNXR97359.
- 2-Oxoglutarate + L-Isoleucine ⇌ (S)-3-Methyl-2-oxopentanoate + L-Glutamate in the cytosol. Isoleucine transaminase (EC 2.6.1.42), encoded by k141_978_67. Rhea 24801, 24802; KEGG R02199; MetaNetX MNXR96228.
- 2-Oxoglutarate + L-Leucine ⇌ 4-Methyl-2-oxopentanoate + L-Glutamate in the cytosol. Leucine transaminase (EC 2.6.1.42, 2.6.1.6, 2.6.1.67), encoded by k141_978_67. Rhea 18321, 18322; KEGG R01090; MetaNetX MNXR96229.
- 2-Oxoglutarate + L-Valine ⇌ 3-Methyl-2-oxobutanoate + L-Glutamate in the cytosol. Valine transaminase (EC 2.6.1.42, 2.6.1.6), encoded by k141_53_68 or k141_978_67. Rhea 24813, 24814; KEGG R01214; MetaNetX MNXR96230.
- 3-Methyl-2-oxobutanoate + Acetyl-CoA + H2O → 3-Carboxy-3-hydroxy-4-methylpentanoate + CoA + H+ in the cytosol. 2-isopropylmalate synthase (EC 2.3.3.13), encoded by k141_1253_3 or k141_1253_6 or k141_536_1. Rhea 21524, 21525; KEGG R01213; MetaNetX MNXR100879.
- 2-Isopropylmaleate + H2O ⇌ 3-Carboxy-3-hydroxy-4-methylpentanoate in the cytosol. 2-isopropylmalate hydratase (EC 4.2.1.33), encoded by k141_539_2 or k141_539_3 or (k141_1253_4 and k141_1253_5) or (k141_1253_4 and k141_539_3) or (k141_1253_5 and k141_539_2) or (k141_539_2 and k141_539_3). Rhea 16293, 16294; KEGG R03968; MetaNetX MNXR100826.
- 3-Methyl-2-oxobutanoate + L-Alanine ⇌ Pyruvate + L-Valine in the cytosol. Valine-pyruvate aminotransferase (EC 2.6.1.66), encoded by k141_117_1 or k141_1564_2. Rhea 22912, 22913; KEGG R01215; MetaNetX MNXR105217.
- H+ + 2 Pyruvate → (S)-2-Acetolactate + CO2 in the cytosol. Acetolactate synthase (EC 2.2.1.6), encoded by k141_1255_1 or k141_1549_27 or k141_35_24 or k141_404_103 or k141_671_4 or k141_83_1 or (k141_1549_27 and k141_35_24) or (k141_1549_27 and k141_83_1) or (k141_83_1 and k141_83_2). Rhea 25249, 25250; KEGG R00226; MetaNetX MNXR95271.
- (R)-2,3-Dihydroxy-3-methylbutanoate + NADP+ ⇌ (S)-2-Acetolactate + H+ + NADPH in the cytosol. Ketol-acid reductoisomerase (2,3-dihydroxy-3-methylbutanoate) (EC 1.1.1.383, 1.1.1.86), encoded by k141_1256_1. Rhea 22068, 22069; KEGG R04439; MetaNetX MNXR97523.
- (R)-2,3-Dihydroxy-3-methylbutanoate → 3-Methyl-2-oxobutanoate + H2O in the cytosol. Dihydroxy-acid dehydratase (2,3-dihydroxy-3-methylbutanoate) (EC 4.2.1.9), encoded by k141_1549_28. Rhea 24809, 24810; KEGG R04441; MetaNetX MNXR97358.
- 2 methylbutyraldehyde + NADH ⇌ H+ + Isobutanol + NAD+ in the cytosol. IBHH, encoded by k141_523_21 or k141_796_1.
- 3-Carboxy-2-hydroxy-4-methylpentanoate + NAD+ → 3-Carboxy-4-methyl-2-oxopentanoate + H+ + NADH in the cytosol. 3-isopropylmalate dehydrogenase (EC 1.1.1.85), encoded by k141_1253_8 or k141_1549_21. Rhea 10892, 10893; KEGG R04426; MetaNetX MNXR100878.
- 3-Carboxy-4-methyl-2-oxopentanoate + H+ → 4-Methyl-2-oxopentanoate + CO2 in the cytosol. 2-Oxo-4-methyl-3-carboxypentanoate decarboxylation (EC 1.1.1.85), encoded by k141_1253_8 or k141_1549_21 (can also be spontaneous). Rhea 25078, 25079; KEGG R01652; MetaNetX MNXR102180.
- 3-Carboxy-2-hydroxy-4-methylpentanoate ⇌ 2-Isopropylmaleate + H2O in the cytosol. 3-isopropylmalate dehydratase (EC 4.2.1.33), encoded by k141_539_2 or k141_539_3 or (k141_1253_4 and k141_1253_5) or (k141_1253_4 and k141_539_3) or (k141_1253_5 and k141_539_2) or (k141_539_2 and k141_539_3). Rhea 10676, 10677; KEGG R04001; MetaNetX MNXR100827.
- 3-Methylbutanoic acid + ATP + CoA → AMP + Isovaleryl-CoA + Diphosphate in the cytosol. Isovaleryl CoA synthetase, encoded by k141_1236_47.
- FAD + 2-methylbutanoyl-CoA → Trans-2-Methylbut-2-enoyl-CoA + FADH2 + 4 H+ in the cytosol. MB2CFO, encoded by k141_1253_59.
- L-Threonine → 2-Oxobutanoate + Ammonium in the cytosol. L-threonine deaminase (EC 4.3.1.19), encoded by k141_1255_1 or k141_1453_1 or k141_1549_27 or k141_404_185 or k141_671_4. Rhea 22108, 22109; KEGG R00996; MetaNetX MNXR104714.
- 2-Oxobutanoate + Hydroxy ethyl Thiamin diphosphate → (S)-2-Aceto-2-hydroxybutanoate + Thiamine diphosphate in the cytosol. Isoleucine biosynthesi step i, encoded by k141_1549_27 or (k141_1549_27 and k141_83_1). MetaNetX MNXR105294.